AGORA2 Pseudomonas aeruginosa UCBPP PA14: Aminobenzoate degradation
Organism: Pseudomonas aeruginosa UCBPP PA14
10 reactions and 17 genes.
Reactions are grouped by the subsystem they have in other AGORA2 strains.

reaction | equation | compartment | EC | gene rule | PMID
4HBZCL: 4 hydroxybenzoate carboxy lyase phenol forming | 4-hydroxybenzoate + H+ ⇌ CO2 + Phenol | cytoplasm | - | PA14_RS26765 | -
ADAPH: Aryl dialkyl phosphate hydrolase | Aryl dialkyl phosphate + H2O ⇌ Dialkyl phosphate + H+ + Phenol | cytoplasm | - | PA14_RS19220 or WP_003100114.1 | -
4NTPPH2: 4-Nitrophenyl phosphate phosphohydrolase | 4-nitrophenyl phosphate(2-) + H2O → H+ + phosphate + 4-Hydroxynitrobenzene, p-Nitrophenol | cytoplasm | 3.1.3.1, 3.1.3.2, 3.1.3.41 | PA14_RS08615 or WP_003112133.1 or WP_003137765.1 | -
AAT: ATP:anthranilate N-adenylyltransferase | anthranilate + ATP ⇌ N-Adenylylanthranilate + Diphosphate | cytoplasm | - | PA14_RS06835 | -
ABZOOR: 4-aminobenzoate,NADPH:oxygen oxidoreductase (1-hydroxylating, decarboxylating) | 4-Aminobenzoate + 2 H+ + NADPH + O2 → 4-Aminophenol + CO2 + H2O + NADP+ | cytoplasm | - | PA14_RS04435 or PA14_RS14405 | -
ABZOR: 4-aminobenzoate,NADH:oxygen oxidoreductase (1-hydroxylating, decarboxylating) | 4-Aminobenzoate + 2 H+ + NADH + O2 → 4-Aminophenol + CO2 + H2O + NAD+ | cytoplasm | - | PA14_RS04435 or PA14_RS14405 | -
BZAMAH: Acylamide aminohydrolase | Benzamide + H2O → benzoate + Ammonium | cytoplasm | 3.5.1.4 | PA14_RS08255 or PA14_RS05960 or PA14_RS07135 | -
DGLTAH: Digallate acylhydrolase | Digallate + H2O ⇌ 2 Gallate + H+ | cytoplasm | - | WP_003110231.1 or WP_003084781.1 | -
DHPGH: Dihydrophloroglucinol hydrolase | Dihydrophloroglucinol + H2O ⇌ 3-Hydroxy-5-oxohexanoate + H+ | cytoplasm | - | PA14_RS10745 | -
MNBZALDL: Mandelonitrile benzaldehyde-lyase | Benzaldehyde cyanohydrin ⇌ Benzaldehyde + hydrogen cyanide | cytoplasm | - | WP_003138452.1 or WP_003091412.1 | -

Genes: PA14_RS26765, PA14_RS08615, WP_003112133.1, WP_003137765.1, PA14_RS06835, PA14_RS04435, PA14_RS14405, PA14_RS19220, WP_003100114.1, PA14_RS08255, PA14_RS05960, PA14_RS07135, WP_003110231.1, WP_003084781.1, PA14_RS10745, WP_003138452.1, WP_003091412.1